AGORA2 Escherichia coli P0301867 4: Nucleotide salvage pathway
Organism: Escherichia coli P0301867 4
4 reactions and 4 genes.

reaction | equation | compartment | EC | gene rule | PMID
Adenine Phosphoribosyltransferase | Adenine + 5-Phospho-alpha-D-ribose 1-diphosphate -> AMP + Diphosphate | cytosol | 2.4.2.7, 2.4.2.8 | ECP03018674_RS04705 | -
Guanine Phosphoribosyltransferase | Guanine + 5-Phospho-alpha-D-ribose 1-diphosphate -> GMP + Diphosphate | cytosol | 2.4.2.22, 2.4.2.7, 2.4.2.8 | ECP03018674_RS02605 or ECP03018674_RS03545 | -
Hypoxanthine Phosphoribosyltransferase (Hypoxanthine) | Hypoxanthine + 5-Phospho-alpha-D-ribose 1-diphosphate -> IMP + Diphosphate | cytosol | 2.4.2.8 | ECP03018674_RS02605 | -
uracil phosphoribosyltransferase | 5-Phospho-alpha-D-ribose 1-diphosphate + uracil -> Diphosphate + UMP | cytosol | 2.4.2.9 | ECP03018674_RS15360 and unknown gene | -